Path2Models BMID000000140830: Butirosin and neomycin biosynthesis
Organism: Ferroglobus placidus (strain DSM 10642 / AEDII12DO)
3 reactions and 6 genes.
The model assigns no subsystems; reactions are grouped by the KEGG pathway of their KEGG reaction, so a group may be only a fragment of its pathway. Arrows are two-way because the pipeline did not curate directions.

reaction | equation | compartment | EC | gene rule | PMID
ATP:D-glucose 6-phosphotransferase | H(+) + beta-D-glucose 6-phosphate(2-) + ADP <=> ATP + D-glucopyranose | intracellular | 2.7.1.1, 2.7.1.2 | FERP_RS12390 | -
FMNH2:NADP+ oxidoreductase | 2 H(+) + flavin mononucleotide + NADPH <=> FMNH2 + NADP(+) | intracellular | 1.5.1.-, 1.5.1.29, 1.5.1.38, 1.5.1.39 | MetaCyc_GHX0_1629_MONOMER or MetaCyc_GHX0_2574_MONOMER or MetaCyc_GHX0_2600_MONOMER or MetaCyc_GHX0_907_MONOMER | -
FMNH2:NAD+ oxidoreductase | 2 H(+) + NADH(2-) + flavin mononucleotide <=> FMNH2 + NAD(+) | intracellular | 1.5.1.-, 1.5.1.29, 1.5.1.39, 1.5.1.41, 1.5.1.42 | MetaCyc_GHX0_2369_MONOMER | -